Pathway: Microbial metabolism in diverse environments - Salmonella bongori NCTC 12419 (part 1 of 2)
KEGG pathway sbg01120
Organism: Salmonella bongori NCTC 12419 (Prokaryotes > Bacteria > Enterobacteria > Salmonella)
Derived from the reference map by orthology, which does not show that the pathway is active here.
Class: Pathway map

Pentose phosphate pathway (Pentose phosphate cycle) (module M00004, complete in this genome):
(1) beta-D-Glucose 6-phosphate <=> D-Glucono-1,5-lactone 6-phosphate. beta-D-Glucose 6-phosphate + NADP+ <=> D-Glucono-1,5-lactone 6-phosphate + NADPH + H+ (R02736, EC 1.1.1.363, 1.1.1.49). Catalysed by glucose-6-phosphate 1-dehydrogenase: zwf (SBG_1723). Alternatively: beta-D-Glucose 6-phosphate + NAD+ <=> D-Glucono-1,5-lactone 6-phosphate + NADH + H+ (R10907, EC 1.1.1.363). Catalysed by glucose-6-phosphate 1-dehydrogenase: zwf.
(2) D-Glucono-1,5-lactone 6-phosphate <=> 6-Phospho-D-gluconate. D-Glucono-1,5-lactone 6-phosphate + H2O <=> 6-Phospho-D-gluconate (R02035, EC 3.1.1.31). Catalysed by 6-phosphogluconolactonase: ybhE (SBG_0666).
(3) 6-Phospho-D-gluconate <=> D-Ribulose 5-phosphate. 6-Phospho-D-gluconate + NADP+ <=> D-Ribulose 5-phosphate + CO2 + NADPH + H+ (R01528, EC 1.1.1.44). Catalysed by 6-phosphogluconate dehydrogenase: gnd (SBG_1908). Alternatively: 6-Phospho-D-gluconate + NAD+ <=> D-Ribulose 5-phosphate + CO2 + NADH + H+ (R10221, EC 1.1.1.343). Catalysed by 6-phosphogluconate dehydrogenase: gnd.
(4) D-Ribulose 5-phosphate <=> D-Xylulose 5-phosphate (R01529, EC 5.1.3.1). Catalysed by ribulose-phosphate 3-epimerase: rpe (SBG_3090).
(5) From the product of step 3: D-Ribulose 5-phosphate <=> D-Ribose 5-phosphate. D-Ribose 5-phosphate <=> D-Ribulose 5-phosphate (R01056, EC 5.3.1.6). Catalysed by ribose 5-phosphate isomerase A: rpiA (SBG_2656).
(6) D-Ribose 5-phosphate + D-Xylulose 5-phosphate <=> Sedoheptulose 7-phosphate + D-Glyceraldehyde 3-phosphate. Sedoheptulose 7-phosphate + D-Glyceraldehyde 3-phosphate <=> D-Ribose 5-phosphate + D-Xylulose 5-phosphate (R01641, EC 2.2.1.1). Catalysed by transketolase: tktA2 (SBG_1868), SBG_2126, SBG_2127, tktB (SBG_2250), tktA (SBG_2686).
(7) Sedoheptulose 7-phosphate + D-Glyceraldehyde 3-phosphate <=> D-Erythrose 4-phosphate + D-Fructose 6-phosphate (R08575, EC 2.2.1.2). Catalysed by transaldolase: talB (SBG_0006), talA (SBG_2249).
(8) D-Erythrose 4-phosphate + D-Xylulose 5-phosphate <=> D-Fructose 6-phosphate + D-Glyceraldehyde 3-phosphate. D-Fructose 6-phosphate + D-Glyceraldehyde 3-phosphate <=> D-Erythrose 4-phosphate + D-Xylulose 5-phosphate (R01067, EC 2.2.1.1). Catalysed by transketolase: tktA2, SBG_2126, SBG_2127, tktB, tktA.
(9) D-Fructose 6-phosphate <=> alpha-D-Glucose 6-phosphate. alpha-D-Glucose 6-phosphate <=> D-Fructose 6-phosphate (R13199, EC 5.3.1.9). Catalysed by glucose-6-phosphate isomerase: pgi (SBG_3666).
(10) alpha-D-Glucose 6-phosphate <=> beta-D-Glucose 6-phosphate (R02739, EC 5.1.3.15, 5.3.1.9). Catalysed by glucose-6-phosphate 1-epimerase: SBG_1134; glucose-6-phosphate isomerase: pgi.

Lysine degradation, bacteria, L-lysine => succinate (module M00956, complete in this genome):
(1) L-Lysine <=> Cadaverine. L-Lysine <=> Cadaverine + CO2 (R00462, EC 4.1.1.18). Catalysed by lysine decarboxylase: ldcC (SBG_0225), cadA (SBG_2334).
(2) Cadaverine <=> 5-Aminopentanal. Cadaverine + 2-Oxoglutarate <=> 5-Aminopentanal + L-Glutamate (R12214, EC 2.6.1.82). Catalysed by putrescine aminotransferase: SBG_2853.
(3) 5-Aminopentanal <=> 5-Aminopentanoate. 5-Aminopentanal + NAD+ + H2O <=> 5-Aminopentanoate + NADH + H+ (R12215, EC 1.2.1.19). Catalysed by aminobutyraldehyde dehydrogenase: SBG_1421.
(4) 5-Aminopentanoate <=> 5-Oxopentanoate. 5-Aminopentanoate + 2-Oxoglutarate <=> 5-Oxopentanoate + L-Glutamate (R02274, EC 2.6.1.48). Catalysed by 4-aminobutyrate aminotransferase / (S)-3-amino-2-methylpropionate transaminase / 5-aminovalerate transaminase: gabT (SBG_2417).
(5) 5-Oxopentanoate <=> Glutarate. 5-Oxopentanoate + NAD+ + H2O <=> Glutarate + NADH + H+ (R02401, EC 1.2.1.20). Catalysed by succinate-semialdehyde dehydrogenase / glutarate-semialdehyde dehydrogenase: gabD (SBG_2416), SBG_3935.
(6) Glutarate + 2-Oxoglutarate <=> (S)-2-Hydroxyglutarate + Succinate. Glutarate + 2-Oxoglutarate + Oxygen <=> (S)-2-Hydroxyglutarate + Succinate + CO2 (R12216, EC 1.14.11.64). Catalysed by glutarate dioxygenase: SBG_2414.
(7) (S)-2-Hydroxyglutarate <=> 2-Oxoglutarate. (S)-2-Hydroxyglutarate + Quinone <=> 2-Oxoglutarate + Hydroquinone (R12217, EC 1.1.5.13). Catalysed by (S)-2-hydroxyglutarate dehydrogenase: ygaF (SBG_2415).

Homoprotocatechuate degradation, homoprotocatechuate => 2-oxohept-3-enedioate (module M00533, complete in this genome):
(1) 3,4-Dihydroxyphenylacetate <=> 2-Hydroxy-5-carboxymethylmuconate semialdehyde. 3,4-Dihydroxyphenylacetate + Oxygen <=> 2-Hydroxy-5-carboxymethylmuconate semialdehyde (R03303, EC 1.13.11.15). Catalysed by 3,4-dihydroxyphenylacetate 2,3-dioxygenase: hpcB (SBG_0949).
(2) 2-Hydroxy-5-carboxymethylmuconate semialdehyde <=> 5-Carboxymethyl-2-hydroxymuconate. 2-Hydroxy-5-carboxymethylmuconate semialdehyde + NAD+ + H2O <=> 5-Carboxymethyl-2-hydroxymuconate + NADH + H+ (R04418, EC 1.2.1.60). Catalysed by 5-carboxymethyl-2-hydroxymuconic-semialdehyde dehydrogenase: hpcC (SBG_0948).
(3) 5-Carboxymethyl-2-hydroxymuconate <=> 5-Carboxy-2-oxohept-3-enedioate (R04379, EC 5.3.3.10). Catalysed by 5-carboxymethyl-2-hydroxymuconate isomerase: hpcD (SBG_0950).
(4) 5-Carboxy-2-oxohept-3-enedioate <=> 2-Hydroxyhepta-2,4-dienedioate. 5-Carboxy-2-oxohept-3-enedioate <=> 2-Hydroxyhepta-2,4-dienedioate + CO2 (R04380, EC 4.1.1.68). Catalysed by 5-oxopent-3-ene-1,2,5-tricarboxylate decarboxylase / 2-hydroxyhepta-2,4-diene-1,7-dioate isomerase: hpaG (SBG_0947).
(5) 2-Hydroxyhepta-2,4-dienedioate <=> 2-Oxohept-3-enedioate. 2-Oxohept-3-enedioate <=> 2-Hydroxyhepta-2,4-dienedioate (R04134, EC 5.3.3.-). Catalysed by 5-oxopent-3-ene-1,2,5-tricarboxylate decarboxylase / 2-hydroxyhepta-2,4-diene-1,7-dioate isomerase: hpaG.

Ascorbate degradation, ascorbate => D-xylulose-5P (module M00550, complete in this genome):
(1) Ascorbate <=> L-Ascorbate 6-phosphate. Protein N(pi)-phospho-L-histidine + Ascorbate <=> Protein histidine + L-Ascorbate 6-phosphate (R07671, EC 2.7.1.194). Catalysed by ascorbate PTS system EIIA or EIIAB component: SBG_1872, SBG_2130, sgaA (SBG_3828); ascorbate PTS system EIIB component: SBG_0780, SBG_1871, SBG_2129, sgaB (SBG_3827); ascorbate PTS system EIIC component: SBG_0779, SBG_1870, SBG_2128, sgaT (SBG_3826).
(2) L-Ascorbate 6-phosphate <=> 3-Dehydro-L-gulonate 6-phosphate. L-Ascorbate 6-phosphate + H2O <=> 3-Dehydro-L-gulonate 6-phosphate (R07677, EC 3.1.1.-). Catalysed by L-ascorbate 6-phosphate lactonase: yjfR (SBG_3825).
(3) 3-Dehydro-L-gulonate 6-phosphate <=> L-Xylulose 5-phosphate. 3-Dehydro-L-gulonate 6-phosphate + H+ <=> L-Xylulose 5-phosphate + CO2 (R07125, EC 4.1.1.85). Catalysed by 3-dehydro-L-gulonate-6-phosphate decarboxylase: sgaH (SBG_3829).
(4) L-Xylulose 5-phosphate <=> L-Ribulose 5-phosphate. L-Ribulose 5-phosphate <=> L-Xylulose 5-phosphate (R03244, EC 5.1.3.22). Catalysed by L-ribulose-5-phosphate 3-epimerase: sgaU (SBG_3830).
(5) L-Ribulose 5-phosphate <=> D-Xylulose 5-phosphate (R05850, EC 5.1.3.4). Catalysed by L-ribulose-5-phosphate 4-epimerase: araD (SBG_0087), sgaE (SBG_3831).

Galacturonate degradation, bacteria, galacturonate => pyruvate + glyceraldehyde-3P (module M00631, complete in this genome):
(1) D-Galacturonate <=> D-Tagaturonate (R01983, EC 5.3.1.12). Catalysed by glucuronate isomerase: SBG_2733, SBG_2862.
(2) D-Tagaturonate <=> D-Altronate. D-Altronate + NAD+ <=> D-Tagaturonate + NADH + H+ (R02555, EC 1.1.1.58). Catalysed by tagaturonate reductase: uxaB (SBG_1353).
(3) D-Altronate <=> 2-Dehydro-3-deoxy-D-gluconate. D-Altronate <=> 2-Dehydro-3-deoxy-D-gluconate + H2O (R01540, EC 4.2.1.7). Catalysed by altronate hydrolase: uxaA (SBG_2861).
(4) 2-Dehydro-3-deoxy-D-gluconate <=> 2-Dehydro-3-deoxy-6-phospho-D-gluconate. ATP + 2-Dehydro-3-deoxy-D-gluconate <=> ADP + 2-Dehydro-3-deoxy-6-phospho-D-gluconate (R01541, EC 2.7.1.45). Catalysed by 2-dehydro-3-deoxygluconokinase: kdgK (SBG_3207).
(5) 2-Dehydro-3-deoxy-6-phospho-D-gluconate <=> Pyruvate + D-Glyceraldehyde 3-phosphate. 2-Dehydro-3-deoxy-6-phospho-D-gluconate <=> D-Glyceraldehyde 3-phosphate + Pyruvate (R05605, EC 4.1.2.14). Catalysed by 2-dehydro-3-deoxyphosphogluconate aldolase / (4S)-4-hydroxy-2-oxoglutarate aldolase: eda (SBG_1721); 2-dehydro-3-deoxy-phosphogluconate aldolase: SBG_3339.

Methylcitrate cycle (module M00982, complete in this genome):
(1) Oxaloacetate + Propanoyl-CoA <=> 2-Methylcitrate. 2-Methylcitrate + CoA <=> Propanoyl-CoA + Oxaloacetate + H2O (R00931, EC 2.3.3.5). Catalysed by 2-methylcitrate synthase: prpC (SBG_0321).
(2) 2-Methylcitrate <=> 2-Methyl-trans-aconitate. Reaction R11263. No gene is listed for this step.
(3) 2-Methyl-trans-aconitate <=> (Z)-But-2-ene-1,2,3-tricarboxylate. Reaction R11264. No gene is listed for this step.
  Alternative to steps 2-3: 2-Methylcitrate <=> (Z)-But-2-ene-1,2,3-tricarboxylate. 2-Methylcitrate <=> (Z)-But-2-ene-1,2,3-tricarboxylate + H2O (R04424, EC 4.2.1.79). Catalysed by 2-methylcitrate dehydratase: prpD (SBG_0322).
(4) (Z)-But-2-ene-1,2,3-tricarboxylate <=> (2S,3R)-3-Hydroxybutane-1,2,3-tricarboxylate. (2S,3R)-3-Hydroxybutane-1,2,3-tricarboxylate <=> (Z)-But-2-ene-1,2,3-tricarboxylate + H2O (R04425, EC 4.2.1.99). Catalysed by aconitate hydratase 2 / 2-methylisocitrate dehydratase: acnB (SBG_0153); aconitate hydratase A / 2-methylisocitrate dehydratase: acnA (SBG_1575).
(5) (2S,3R)-3-Hydroxybutane-1,2,3-tricarboxylate <=> Succinate. (2S,3R)-3-Hydroxybutane-1,2,3-tricarboxylate <=> Pyruvate + Succinate (R00409, EC 4.1.3.30). Catalysed by isocitrate/methylisocitrate lyase: aceA (SBG_3654); methylisocitrate lyase: prpB (SBG_0320).
(6) Succinate <=> Fumarate. Quinone + Succinate <=> Hydroquinone + Fumarate (R02164, EC 1.3.5.1). Catalysed by succinate dehydrogenase flavoprotein subunit: sdhA (SBG_0628); succinate dehydrogenase iron-sulfur subunit: sdhB (SBG_0629); succinate dehydrogenase cytochrome b subunit: sdhC (SBG_0626); succinate dehydrogenase membrane anchor subunit: sdhD (SBG_0627); succinate dehydrogenase flavoprotein subunit: frdA (SBG_3792); succinate dehydrogenase iron-sulfur subunit: frdB (SBG_3791); succinate dehydrogenase subunit C: frdC (SBG_3790); succinate dehydrogenase subunit D: frdD (SBG_3789).
(7) Fumarate <=> (S)-Malate. (S)-Malate <=> Fumarate + H2O (R01082, EC 4.2.1.2). Catalysed by fumarate hydratase D: ydhZ (SBG_1227); fumarate hydratase, class I: fumA (SBG_1295), fumB (SBG_3741); fumarate hydratase, class II: fumC (SBG_1296); fumarate hydratase E: SBG_2681.
(8) (S)-Malate <=> Oxaloacetate. (S)-Malate + NAD+ <=> Oxaloacetate + NADH + H+ (R00342, EC 1.1.1.37). Catalysed by malate dehydrogenase: mdh (SBG_2978).

Assimilatory sulfate reduction, sulfate => H2S (module M00176, complete in this genome):
(1) Sulfate <=> Adenylyl sulfate. ATP + Sulfate <=> Diphosphate + Adenylyl sulfate (R00529, EC 2.7.7.4). Catalysed by sulfate adenylyltransferase subunit 1: cysN (SBG_2548); sulfate adenylyltransferase subunit 2: cysD (SBG_2549).
(2) Adenylyl sulfate <=> 3'-Phosphoadenylyl sulfate. ATP + Adenylyl sulfate <=> ADP + 3'-Phosphoadenylyl sulfate (R00509, EC 2.7.1.25). Catalysed by adenylylsulfate kinase: cysC (SBG_2547).
(3) 3'-Phosphoadenylyl sulfate <=> Sulfite. Thioredoxin + 3'-Phosphoadenylyl sulfate <=> Thioredoxin disulfide + Sulfite + Adenosine 3',5'-bisphosphate (R02021, EC 1.8.4.8). Catalysed by phosphoadenosine phosphosulfate reductase: cysH (SBG_2561).
(4) Sulfite <=> Hydrogen sulfide. Hydrogen sulfide + 3 NADP+ + 3 H2O <=> Sulfite + 3 NADPH + 3 H+ (R00858, EC 1.8.1.2). Catalysed by sulfite reductase (NADPH) flavoprotein alpha-component: cysJ (SBG_2563); sulfite reductase (NADPH) hemoprotein beta-component: cysI (SBG_2562); anaerobic sulfite reductase subunit C: asrC (SBG_2324); anaerobic sulfite reductase subunit A: asrA (SBG_2322); anaerobic sulfite reductase subunit B: asrB (SBG_2323).

Dissimilatory nitrate reduction, nitrate => ammonia (module M00530, complete in this genome):
(1) Nitrate => Nitrite. Nitrite + Acceptor + H2O <=> Nitrate + Reduced acceptor (R00798, EC 1.7.99.-). Catalysed by nitrate reductase / nitrite oxidoreductase, alpha subunit: narZ (SBG_1398), narG (SBG_1622); nitrate reductase / nitrite oxidoreductase, beta subunit: narY (SBG_1399), narH (SBG_1621); nitrate reductase gamma subunit: narV (SBG_1401), narI (SBG_1619); nitrate reductase (cytochrome): napA (SBG_2056); nitrate reductase (cytochrome), electron transfer subunit: napB (SBG_2053). Alternatively: Nitrate + Hydroquinone <=> Nitrite + Quinone + H2O (R09497, EC 1.7.5.1). Catalysed by nitrate reductase / nitrite oxidoreductase, alpha subunit: narZ, narG; nitrate reductase / nitrite oxidoreductase, beta subunit: narY, narH; nitrate reductase gamma subunit: narV, narI. Alternatively: 2 Ferrocytochrome + Nitrate <=> 2 Ferricytochrome + Nitrite + H2O (R03071, EC 1.9.6.1). Catalysed by nitrate reductase (cytochrome): napA.
(2) Nitrite <=> Ammonia. Ammonia + 3 NAD+ + 2 H2O <=> Nitrite + 3 NADH + 3 H+ (R00787, EC 1.7.1.15). Catalysed by nitrite reductase (NADH) large subunit: nirB (SBG_3082); nitrite reductase (NADH) small subunit: nirD (SBG_3083).

Phosphate acetyltransferase-acetate kinase pathway, acetyl-CoA => acetate (module M00579, complete in this genome):
(1) Acetyl-CoA <=> Acetyl phosphate. Acetyl-CoA + Orthophosphate <=> CoA + Acetyl phosphate (R00230, EC 2.3.1.8). Catalysed by phosphate acetyltransferase: pta (SBG_2124).
(2) Acetyl phosphate <=> Acetate. ATP + Acetate <=> ADP + Acetyl phosphate (R00315, EC 2.7.2.1). Catalysed by acetate kinase: ackA (SBG_2123).

Reductive pentose phosphate cycle (Calvin cycle) (module M00165, partly present):
(1) CO2 + D-Ribulose 1,5-bisphosphate <=> 3-Phospho-D-glycerate. Reaction R00024. No gene is listed for this step.
(2) 3-Phospho-D-glycerate <=> 3-Phospho-D-glyceroyl phosphate. ATP + 3-Phospho-D-glycerate <=> ADP + 3-Phospho-D-glyceroyl phosphate (R01512, EC 2.7.2.3). Catalysed by phosphoglycerate kinase: pgk (SBG_2673).
(3) 3-Phospho-D-glyceroyl phosphate <=> D-Glyceraldehyde 3-phosphate. D-Glyceraldehyde 3-phosphate + Orthophosphate + NAD+ <=> 3-Phospho-D-glyceroyl phosphate + NADH + H+ (R01061, EC 1.2.1.12). Catalysed by glyceraldehyde 3-phosphate dehydrogenase (phosphorylating): gapA (SBG_1135).
(4) D-Glyceraldehyde 3-phosphate <=> Glycerone phosphate (R01015, EC 5.3.1.1). Catalysed by triosephosphate isomerase (TIM): tpiA (SBG_3579).
(5) D-Glyceraldehyde 3-phosphate + Glycerone phosphate <=> D-Fructose 1,6-bisphosphate. D-Fructose 1,6-bisphosphate <=> Glycerone phosphate + D-Glyceraldehyde 3-phosphate (R01068, EC 4.1.2.13). Catalysed by fructose-bisphosphate aldolase, class II: fba (SBG_2672); fructose-bisphosphate aldolase, class I: fbaB (SBG_1954).
(6) D-Fructose 1,6-bisphosphate <=> D-Fructose 6-phosphate. D-Fructose 1,6-bisphosphate + H2O <=> D-Fructose 6-phosphate + Orthophosphate (R00762, EC 3.1.3.11). Catalysed by fructose-1,6-bisphosphatase II: SBG_2682, glpX (SBG_3583); fructose-1,6-bisphosphatase I: fbp (SBG_3859).
(7) D-Fructose 6-phosphate + D-Glyceraldehyde 3-phosphate <=> D-Erythrose 4-phosphate + D-Xylulose 5-phosphate. Reaction R01067 (tktA2, SBG_2126, SBG_2127, tktB, tktA), as in step 8 of module M00004.
(8) D-Erythrose 4-phosphate + Glycerone phosphate <=> Sedoheptulose 1,7-bisphosphate. Sedoheptulose 1,7-bisphosphate <=> Glycerone phosphate + D-Erythrose 4-phosphate (R01829, EC 4.1.2.13). Catalysed by fructose-bisphosphate aldolase, class II: fba; fructose-bisphosphate aldolase, class I: fbaB.
(9) From the product of step 7: D-Erythrose 4-phosphate + D-Fructose 6-phosphate <=> Sedoheptulose 7-phosphate + D-Glyceraldehyde 3-phosphate. Reaction R08575 (talB, talA), as in step 7 of module M00004.
(10) From the product of step 8: Sedoheptulose 1,7-bisphosphate <=> Sedoheptulose 7-phosphate. Reaction R01845. No gene is listed for this step.
(11) Sedoheptulose 7-phosphate + D-Glyceraldehyde 3-phosphate <=> D-Ribose 5-phosphate + D-Xylulose 5-phosphate. Reaction R01641 (tktA2, SBG_2126, SBG_2127, tktB, tktA), as in step 6 of module M00004.
(12) D-Ribose 5-phosphate <=> D-Ribulose 5-phosphate. Reaction R01056 (rpiA), as in step 5 of module M00004.
(13) From the product of step 11: D-Xylulose 5-phosphate <=> D-Ribulose 5-phosphate. Reaction R01529 (rpe), as in step 4 of module M00004.
(14) D-Ribulose 5-phosphate <=> D-Ribulose 1,5-bisphosphate. ATP + D-Ribulose 5-phosphate <=> ADP + D-Ribulose 1,5-bisphosphate (R01523, EC 2.7.1.19). Catalysed by phosphoribulokinase: prkB (SBG_3072).

Reductive citrate cycle (Arnon-Buchanan cycle) (module M00173, partly present):
(1) Acetyl-CoA <=> Pyruvate. 2 Reduced ferredoxin + Acetyl-CoA + CO2 + 2 H+ <=> 2 Oxidized ferredoxin + Pyruvate + CoA (R01196, EC 1.2.7.1). Catalysed by pyruvate-ferredoxin/flavodoxin oxidoreductase: SBG_1488. Alternatively: Pyruvate + CoA + Oxidized flavodoxin <=> Acetyl-CoA + CO2 + Reduced flavodoxin (R10866, EC 1.2.8.1). Catalysed by pyruvate-ferredoxin/flavodoxin oxidoreductase: SBG_1488.
(2) Pyruvate <=> Phosphoenolpyruvate. ATP + Pyruvate + H2O <=> AMP + Phosphoenolpyruvate + Orthophosphate (R00199, EC 2.7.9.2). Catalysed by pyruvate, water dikinase: ppsA (SBG_1201).
(3) Phosphoenolpyruvate <=> Oxaloacetate. Orthophosphate + Oxaloacetate <=> H2O + Phosphoenolpyruvate + CO2 (R00345, EC 4.1.1.31). Catalysed by phosphoenolpyruvate carboxylase: ppc (SBG_3610).
(4) Oxaloacetate <=> (S)-Malate. Reaction R00342 (mdh), as in step 8 of module M00982.
(5) (S)-Malate <=> Fumarate. Reaction R01082 (ydhZ, fumA, fumB, fumC, SBG_2681), as in step 7 of module M00982.
(6) Fumarate <=> Succinate. Reaction R02164 (sdhA, sdhB, sdhC, sdhD, frdA, frdB, frdC, frdD), as in step 6 of module M00982.
(7) Succinate <=> Succinyl-CoA. ATP + Succinate + CoA <=> ADP + Orthophosphate + Succinyl-CoA (R00405, EC 6.2.1.5). Catalysed by succinyl-CoA synthetase alpha subunit: sucD (SBG_0633); succinyl-CoA synthetase beta subunit: sucC (SBG_0632).
(8) Succinyl-CoA <=> 2-Oxoglutarate. Reaction R01197. No gene is listed for this step.
(9) 2-Oxoglutarate <=> Isocitrate. Isocitrate + NADP+ <=> 2-Oxoglutarate + CO2 + NADPH + H+ (R00267, EC 1.1.1.42). Catalysed by isocitrate dehydrogenase: icdA (SBG_1073).
(10) Isocitrate <=> cis-Aconitate. Isocitrate <=> cis-Aconitate + H2O (R01900, EC 4.2.1.3). Catalysed by aconitate hydratase 2 / 2-methylisocitrate dehydratase: acnB; aconitate hydratase A / 2-methylisocitrate dehydratase: acnA.
(11) cis-Aconitate <=> Citrate. Citrate <=> cis-Aconitate + H2O (R01325, EC 4.2.1.3). Catalysed by aconitate hydratase 2 / 2-methylisocitrate dehydratase: acnB; aconitate hydratase A / 2-methylisocitrate dehydratase: acnA.
(12) Citrate <=> (3S)-Citryl-CoA. Reaction R01322. No gene is listed for this step.
(13) (3S)-Citryl-CoA <=> Oxaloacetate + Acetyl-CoA. Reaction R00354. No gene is listed for this step.

Lysine degradation, bacteria, L-lysine => glutarate => succinate/acetyl-CoA (module M00957, partly present):
(1) L-Lysine <=> 5-Aminopentanamide. Reaction R00449. No gene is listed for this step.
(2) 5-Aminopentanamide <=> 5-Aminopentanoate. Reaction R02273. No gene is listed for this step.
(3) 5-Aminopentanoate <=> 5-Oxopentanoate. Reaction R02274 (gabT), as in step 4 of module M00956.
(4) 5-Oxopentanoate <=> Glutarate. Reaction R02401 (gabD, SBG_3935), as in step 5 of module M00956.
(5) Glutarate + 2-Oxoglutarate <=> (S)-2-Hydroxyglutarate + Succinate. Reaction R12216 (SBG_2414), as in step 6 of module M00956.
(6) (S)-2-Hydroxyglutarate <=> 2-Oxoglutarate. Reaction R12217 (ygaF), as in step 7 of module M00956.
(7) From the product of step 4: Glutarate <=> Glutaryl-CoA. Reaction R13035. No gene is listed for this step.
(8) Glutaryl-CoA <=> Crotonoyl-CoA. Reaction R02488. No gene is listed for this step.
(9) Crotonoyl-CoA <=> (S)-3-Hydroxybutanoyl-CoA. (S)-3-Hydroxybutanoyl-CoA <=> Crotonoyl-CoA + H2O (R03026, EC 4.2.1.17). Catalysed by 3-hydroxyacyl-CoA dehydrogenase / enoyl-CoA hydratase / 3-hydroxybutyryl-CoA epimerase: SBG_2167; 3-hydroxyacyl-CoA dehydrogenase / enoyl-CoA hydratase / 3-hydroxybutyryl-CoA epimerase / enoyl-CoA isomerase: fadB (SBG_3514).
(10) (S)-3-Hydroxybutanoyl-CoA <=> Acetoacetyl-CoA. (S)-3-Hydroxybutanoyl-CoA + NAD+ <=> Acetoacetyl-CoA + NADH + H+ (R01975, EC 1.1.1.35). Catalysed by 3-hydroxyacyl-CoA dehydrogenase / enoyl-CoA hydratase / 3-hydroxybutyryl-CoA epimerase: SBG_2167; 3-hydroxyacyl-CoA dehydrogenase / enoyl-CoA hydratase / 3-hydroxybutyryl-CoA epimerase / enoyl-CoA isomerase: fadB.
(11) Acetoacetyl-CoA <=> Acetyl-CoA. 2 Acetyl-CoA <=> CoA + Acetoacetyl-CoA (R00238, EC 2.3.1.16, 2.3.1.9). Catalysed by acetyl-CoA C-acetyltransferase: yqeF (SBG_2624); acetyl-CoA acyltransferase: SBG_2168, fadA (SBG_3513).

Further reactions:
  Acetyl-CoA <=> Malonyl-CoA. ATP + Acetyl-CoA + HCO3- <=> ADP + Orthophosphate + Malonyl-CoA (R00742, EC 6.4.1.2). Catalysed by acetyl-CoA carboxylase, biotin carboxylase subunit: accC (SBG_2997); acetyl-CoA carboxylase carboxyl transferase subunit alpha: accA (SBG_0223); acetyl-CoA carboxylase carboxyl transferase subunit beta: accD (SBG_2148).
  3-Hydroxypropionyl-CoA <=> Propenoyl-CoA. 3-Hydroxypropionyl-CoA <=> Propenoyl-CoA + H2O (R03045, EC 4.2.1.17). Catalysed by 3-hydroxyacyl-CoA dehydrogenase / enoyl-CoA hydratase / 3-hydroxybutyryl-CoA epimerase: SBG_2167; 3-hydroxyacyl-CoA dehydrogenase / enoyl-CoA hydratase / 3-hydroxybutyryl-CoA epimerase / enoyl-CoA isomerase: fadB.
  Propenoyl-CoA <=> Propanoyl-CoA. Propanoyl-CoA + NADP+ <=> Propenoyl-CoA + NADPH + H+ (R00919, EC 1.3.1.-). Catalysed by acrylyl-CoA reductase (NADPH): yhdH (SBG_2994).
  (R)-Methylmalonyl-CoA <=> Succinyl-CoA (R00833, EC 5.4.99.2). Catalysed by methylmalonyl-CoA mutase: scpA (SBG_2658).
  Acetaldehyde <=> Acetyl-CoA. Acetaldehyde + CoA + NAD+ <=> Acetyl-CoA + NADH + H+ (R00228, EC 1.2.1.10). Catalysed by acetaldehyde dehydrogenase / alcohol dehydrogenase: adh (SBG_1611).
  Oxaloacetate + Acetyl-CoA <=> Citrate. Citrate + CoA <=> Acetyl-CoA + H2O + Oxaloacetate (R00351, EC 2.3.3.1, 2.3.3.5). Catalysed by citrate synthase: gltA (SBG_0624); 2-methylcitrate synthase: prpC.
  Isocitrate <=> Oxalosuccinate. Isocitrate + NADP+ <=> Oxalosuccinate + NADPH + H+ (R01899, EC 1.1.1.42). Catalysed by isocitrate dehydrogenase: icdA.
  Oxalosuccinate <=> 2-Oxoglutarate. Oxalosuccinate <=> 2-Oxoglutarate + CO2 (R00268, EC 1.1.1.42). Catalysed by isocitrate dehydrogenase: icdA.
  2-Oxoglutarate <=> L-Glutamate. L-Glutamate + NADP+ + H2O <=> 2-Oxoglutarate + Ammonia + NADPH + H+ (R00248, EC 1.4.1.13, 1.4.1.3, 1.4.1.4). Catalysed by glutamate dehydrogenase (NAD(P)+): gdhA2 (SBG_1654); glutamate dehydrogenase (NADP+): gdhA (SBG_1152); glutamate synthase (NADPH) large chain: gltB (SBG_2960); glutamate synthase (NADPH) small chain: gltD (SBG_2961).
  L-Lysine <=> D-Lysine (R00460, EC 5.1.1.10). Catalysed by amino-acid racemase: ygeA (SBG_2620).
  2-Oxoadipate <=> (R)-2-Hydroxyglutarate. 2-Oxoadipate + Oxygen <=> (R)-2-Hydroxyglutarate + CO2 (R13011, EC 1.13.11.93). Catalysed by 2-oxoadipate dioxygenase/decarboxylase: SBG_1451.
  (R)-2-Hydroxyglutarate <=> 2-Oxoglutarate (R13036, EC 1.1.-.-). Catalysed by (R)-2-hydroxyglutarate dehydrogenase: SBG_1205.
  Glycine <=> L-Serine. 5,10-Methylenetetrahydrofolate + Glycine + H2O <=> Tetrahydrofolate + L-Serine (R00945, EC 2.1.2.1). Catalysed by glycine hydroxymethyltransferase: glyA (SBG_2329).
  Hydroxypyruvate <=> D-Glycerate. D-Glycerate + NAD+ <=> Hydroxypyruvate + NADH + H+ (R01388, EC 1.1.1.81). Catalysed by glyoxylate/hydroxypyruvate/2-ketogluconate reductase: yiaE (SBG_3243); glyoxylate/hydroxypyruvate reductase: SBG_0973.
  D-Glycerate <=> 2-Phospho-D-glycerate. D-Glycerate + ATP <=> 2-Phospho-D-glycerate + ADP (R08572, EC 2.7.1.165). Catalysed by glycerate 2-kinase: SBG_2272, SBG_2575, SBG_2883.
  2-Phospho-D-glycerate <=> Phosphoenolpyruvate. 2-Phospho-D-glycerate <=> Phosphoenolpyruvate + H2O (R00658, EC 4.2.1.11). Catalysed by enolase 1/2/3: eno (SBG_2568).
  5-Carboxy-2-pentenoyl-CoA <=> (3S)-3-Hydroxyadipyl-CoA. 5-Carboxy-2-pentenoyl-CoA + H2O <=> (3S)-3-Hydroxyadipyl-CoA (R06942, EC 4.2.1.17). Catalysed by 3-hydroxyacyl-CoA dehydrogenase / enoyl-CoA hydratase / 3-hydroxybutyryl-CoA epimerase: SBG_2167; 3-hydroxyacyl-CoA dehydrogenase / enoyl-CoA hydratase / 3-hydroxybutyryl-CoA epimerase / enoyl-CoA isomerase: fadB.
  (3S)-3-Hydroxyadipyl-CoA <=> 3-Oxoadipyl-CoA. (3S)-3-Hydroxyadipyl-CoA + NAD+ <=> 3-Oxoadipyl-CoA + NADH + H+ (R06941, EC 1.1.1.35). Catalysed by 3-hydroxyacyl-CoA dehydrogenase / enoyl-CoA hydratase / 3-hydroxybutyryl-CoA epimerase: SBG_2167; 3-hydroxyacyl-CoA dehydrogenase / enoyl-CoA hydratase / 3-hydroxybutyryl-CoA epimerase / enoyl-CoA isomerase: fadB.
  3-Oxoadipyl-CoA <=> Succinyl-CoA. Succinyl-CoA + Acetyl-CoA <=> CoA + 3-Oxoadipyl-CoA (R00829, EC 2.3.1.16). Catalysed by acetyl-CoA acyltransferase: SBG_2168, fadA.
  Acetate <=> Acetyl-CoA. ATP + Acetate + CoA <=> AMP + Diphosphate + Acetyl-CoA (R00235, EC 6.2.1.1). Catalysed by acetyl-CoA synthetase: acs (SBG_3718).
  CO2 <=> Formate. CO2 + Hydrogen <=> Formate (R12754, EC 1.17.98.5). Catalysed by formate dehydrogenase (hydrogenase) / hydrogen-dependent carbon dioxide reductase: fdhF (SBG_3723).
  10-Formyltetrahydrofolate <=> 5,10-Methenyltetrahydrofolate. 5,10-Methenyltetrahydrofolate + H2O <=> 10-Formyltetrahydrofolate + H+ (R01655, EC 3.5.4.9). Catalysed by methylenetetrahydrofolate dehydrogenase (NADP+) / methenyltetrahydrofolate cyclohydrolase: folD (SBG_0460).
  5,10-Methenyltetrahydrofolate <=> 5,10-Methylenetetrahydrofolate. 5,10-Methylenetetrahydrofolate + NADP+ <=> 5,10-Methenyltetrahydrofolate + NADPH (R01220, EC 1.5.1.5). Catalysed by methylenetetrahydrofolate dehydrogenase (NADP+) / methenyltetrahydrofolate cyclohydrolase: folD.
  5,10-Methylenetetrahydrofolate <=> 5-Methyltetrahydrofolate. 5-Methyltetrahydrofolate + NAD+ <=> 5,10-Methylenetetrahydrofolate + NADH + H+ (R07168, EC 1.5.1.54). Catalysed by methylenetetrahydrofolate reductase (NADH): metF (SBG_3604).
  (2R)-3-Sulfolactate <=> 3-Sulfopyruvate. (2R)-3-Sulfolactate + NAD+ <=> 3-Sulfopyruvate + NADH + H+ (R07136, EC 1.1.1.37). Catalysed by malate dehydrogenase: mdh.
  L-Aspartate <=> 4-Phospho-L-aspartate. ATP + L-Aspartate <=> ADP + 4-Phospho-L-aspartate (R00480, EC 2.7.2.4). Catalysed by aspartate kinase: lysC (SBG_3665); bifunctional aspartokinase / homoserine dehydrogenase 1: thrA (SBG_0001); bifunctional aspartokinase / homoserine dehydrogenase 2: metL (SBG_3600).
  4-Phospho-L-aspartate <=> L-Aspartate 4-semialdehyde. L-Aspartate 4-semialdehyde + Orthophosphate + NADP+ <=> 4-Phospho-L-aspartate + NADPH + H+ (R02291, EC 1.2.1.11). Catalysed by aspartate-semialdehyde dehydrogenase: asd (SBG_3133).
  D-Fructose 6-phosphate <=> D-Fructose 1,6-bisphosphate. ATP + D-Fructose 6-phosphate <=> ADP + D-Fructose 1,6-bisphosphate (R00756, EC 2.7.1.11). Catalysed by 6-phosphofructokinase 1: pfkA (SBG_3574); 6-phosphofructokinase 2: pfkB (SBG_1180).
  6-Phospho-D-gluconate <=> 2-Dehydro-3-deoxy-6-phospho-D-gluconate. 6-Phospho-D-gluconate <=> 2-Dehydro-3-deoxy-6-phospho-D-gluconate + H2O (R02036, EC 4.2.1.12). Catalysed by phosphogluconate dehydratase: edd (SBG_1722).
  Oxaloacetate <=> Phosphoenolpyruvate. ATP + Oxaloacetate <=> ADP + Phosphoenolpyruvate + CO2 (R00341, EC 4.1.1.49). Catalysed by phosphoenolpyruvate carboxykinase (ATP): pckA (SBG_3105).
  (S)-Malate <=> Pyruvate + CO2. (S)-Malate + NADP+ <=> Pyruvate + CO2 + NADPH + H+ (R00216, EC 1.1.1.40). Catalysed by malate dehydrogenase (oxaloacetate-decarboxylating)(NADP+): maeB (SBG_2248).
  Acetaldehyde <=> Acetate. Acetaldehyde + NADP+ + H2O <=> Acetate + NADPH + H+ (R00711, EC 1.2.1.-). Catalysed by aldehyde dehydrogenase: aldB (SBG_3262).
  Glycolate <=> Glyoxylate. Glycolate + NADP+ <=> Glyoxylate + NADPH + H+ (R00465, EC 1.1.1.79). Catalysed by glyoxylate/hydroxypyruvate/2-ketogluconate reductase: yiaE; glyoxylate/hydroxypyruvate reductase: SBG_0973.
  (S)-Malate <=> Glyoxylate. (S)-Malate + CoA <=> Acetyl-CoA + H2O + Glyoxylate (R00472, EC 2.3.3.9). Catalysed by malate synthase: aceB (SBG_3653).
  Pyruvate <=> Phosphoenolpyruvate. ATP + Pyruvate <=> ADP + Phosphoenolpyruvate (R00200, EC 2.7.1.40). Catalysed by pyruvate kinase: pykF (SBG_1217), pykA (SBG_1725).
  Pyruvate <=> Acetyl-CoA. Pyruvate + CoA + NAD+ <=> Acetyl-CoA + CO2 + NADH + H+ (R00209, EC 1.2.1.104). Catalysed by pyruvate dehydrogenase E1 component: aceE (SBG_0147); dihydrolipoyl dehydrogenase: lpdA (SBG_0149); pyruvate dehydrogenase E2 component (dihydrolipoyllysine-residue acetyltransferase): aceF (SBG_0148).
  Pyruvate <=> Acetyl-CoA. Acetyl-CoA + Formate <=> CoA + Pyruvate (R00212, EC 2.3.1.54). Catalysed by formate C-acetyltransferase: pflB (SBG_0827), tdcE (SBG_2878).
  Pyruvate + Succinate semialdehyde <=> 2,4-Dihydroxyhept-2-enedioate. Succinate semialdehyde + Pyruvate <=> 2,4-Dihydroxyhept-2-enedioate (R01647, EC 4.1.2.52). Catalysed by 4-hydroxy-2-oxoheptanedioate aldolase: hpcH (SBG_0952).
  Succinate semialdehyde <=> Succinate. Succinate semialdehyde + NAD+ + H2O <=> Succinate + NADH + H+ (R00713, EC 1.2.1.16, 1.2.1.24). Catalysed by succinate-semialdehyde dehydrogenase / glutarate-semialdehyde dehydrogenase: gabD, SBG_3935; succinate-semialdehyde dehydrogenase: SBG_1350.
  Succinate semialdehyde <=> Succinate. Succinate semialdehyde + NADP+ + H2O <=> Succinate + NADPH + H+ (R00714, EC 1.2.1.16, 1.2.1.79). Catalysed by succinate-semialdehyde dehydrogenase / glutarate-semialdehyde dehydrogenase: gabD, SBG_3935; succinate-semialdehyde dehydrogenase: SBG_1350.
  L-Glutamate <=> L-Glutamine. 2 L-Glutamate + NADP+ <=> L-Glutamine + 2-Oxoglutarate + NADPH + H+ (R00114, EC 1.4.1.13). Catalysed by glutamate synthase (NADPH) large chain: gltB; glutamate synthase (NADPH) small chain: gltD.
  L-Glutamate <=> 2-Oxoglutarate. L-Glutamate + NAD+ + H2O <=> 2-Oxoglutarate + Ammonia + NADH + H+ (R00243, EC 1.4.1.3). Catalysed by glutamate dehydrogenase (NAD(P)+): gdhA2.
